D-Arginine and D-ornithine metabolism in Nitrosomonas europaea (strain ATCC 19718 / NBRC 14298)
Subsystem of Path2Models BMID000000141407, a genome-scale metabolic model of Nitrosomonas europaea (strain ATCC 19718 / NBRC 14298). It holds 3 reactions and 1 gene.
The model assigns no subsystems; reactions are grouped by the KEGG pathway of their KEGG reaction, so a group may be only a fragment of its pathway. Arrows are two-way because the pipeline did not curate directions.

1. D-Arginine:2-oxoglutarate aminotransferase (MNXR15203_i), EC 2.6.1.21
   D-argininium(1+) + a 2-oxocarboxylate <=> 5-guanidino-2-oxopentanoate + a D-amino acid  (intracellular)
   Genes: NE1486

2. D-Ornithine:2-oxoglutarate aminotransferase (MNXR15056_i), EC 2.6.1.21
   D-ornithinium(1+) + a 2-oxocarboxylate <=> 5-amino-2-oxopentanoic acid zwitterion + a D-amino acid  (intracellular)
   Genes: NE1486

3. D-Ornithine:oxygen oxidoreductase (deaminating) (MNXR1771_i), EC 1.4.3.3
   NH4(+) + 5-amino-2-oxopentanoic acid zwitterion + hydrogen peroxide <=> D-ornithinium(1+) + H2O + dioxygen  (intracellular)
   Genes: NE1486